thiazole component of thiamine diphosphate biosynthesis I in an organism or community that the file does not name
Subsystem of filtered-Reactions.tbl (DriesClose/Validation-PaRMMoSaHN), a genome-scale metabolic model of an organism or community that the file does not name. It holds 3 reactions and 6 genes.

1. 1-Deoxy-D-xylulose-5-phosphate pyruvate-lyase (carboxylating) (rxn03909_c0), EC 2.2.1.7, 4.1.3.37
   H+ + Pyruvate + Glyceraldehyde3-phosphate => CO2 + 1-deoxy-D-xylulose5-phosphate  (cytosol)
   Genes: KDHFCO_03955 or KDHFCO_05335 or KDHFCO_05340
   KEGG R05636; MetaNetX MNXR97831

2. RXN-9787 (rxn25837_c0), EC 2.8.1.7
   L-Cysteine + a [ThiI sulfur-carrier protein]-L-cysteine => L-Alanine + a ThiI persulfide  (cytosol)
   Genes: KDHFCO_02625 or KDHFCO_10230 or KDHFCO_10595

3. RXN-9788 (rxn25838_c0), EC 2.8.1.7
   2 Reducedferredoxin + a ThiI persulfide + Adenylated-ThiS-Proteins => AMP + 2 Oxidizedferredoxin + a [ThiI sulfur-carrier protein]-L-cysteine + C-terminal Gly-NH-CH(2)-C(O)SH residue  (cytosol)
   Genes: KDHFCO_02625 or KDHFCO_10230 or KDHFCO_10595